C_difficile_630 (cumbof/muODE): 2-deoxy-D-ribose degradation II
Organism: an organism or community that the file does not name
21 reactions and 3 genes.

- CoA + 3-Oxoadipyl-CoA => Acetyl-CoA + Succinyl-CoA in the cytosol. Succinyl-CoA:acetyl-CoA C-acyltransferase (EC 2.3.1.16, 2.3.1.9), encoded by NC_009089_1_1085 or NC_009089_1_2769. KEGG R00829; MetaNetX MNXR94967.
- 2 Acetyl-CoA <=> CoA + Acetoacetyl-CoA in the cytosol. Acetyl-CoA:acetyl-CoA C-acetyltransferase (EC 2.3.1.16, 2.3.1.9), encoded by NC_009089_1_1085 or NC_009089_1_2769. KEGG R00238; MetaNetX MNXR95194.
- Acetyl-CoA + Propionyl-CoA <=> CoA + 2-Methylacetoacetyl-CoA in the cytosol. acetyl-CoA:propanoyl-CoA 2-C-acetyltransferase (EC 2.3.1.16, 2.3.1.9), encoded by NC_009089_1_1085 or NC_009089_1_2769. KEGG R00927; MetaNetX MNXR95195.
- Acetyl-CoA + Butyryl-CoA <=> CoA + 3-Oxohexanoyl-CoA in the cytosol. butanoyl-CoA:acetyl-CoA C-butanoyltransferase (EC 2.3.1.16, 2.3.1.9), encoded by NC_009089_1_1085 or NC_009089_1_2769. KEGG R01177; MetaNetX MNXR95196.
- Acetyl-CoA + Octanoyl-CoA <=> CoA + 3-Oxodecanoyl-CoA in the cytosol. Octanoyl-CoA:acetyl-CoA C-acyltransferase (EC 2.3.1.16, 2.3.1.9), encoded by NC_009089_1_1085 or NC_009089_1_2769. KEGG R03778; MetaNetX MNXR95198.
- Acetyl-CoA + Myristoyl-CoA <=> CoA + 3-Oxopalmitoyl-CoA in the cytosol. myristoyl-CoA:acetylCoA C-myristoyltransferase (EC 2.3.1.16, 2.3.1.9), encoded by NC_009089_1_1085 or NC_009089_1_2769. KEGG R03991; MetaNetX MNXR95203.
- Acetyl-CoA + Decanoyl-CoA <=> CoA + 3-Oxododecanoyl-CoA in the cytosol. Decanoyl-CoA:acetyl-CoA C-acyltransferase (EC 2.3.1.16, 2.3.1.9), encoded by NC_009089_1_1085 or NC_009089_1_2769. KEGG R04742; MetaNetX MNXR95200.
- Acetyl-CoA + Hexanoyl-CoA <=> CoA + 3-Oxooctanoyl-CoA in the cytosol. Hexanoyl-CoA:acetyl-CoA C-acyltransferase (EC 2.3.1.16, 2.3.1.9), encoded by NC_009089_1_1085 or NC_009089_1_2769. KEGG R04747; MetaNetX MNXR109092.
- CoA + Benzoyl acetyl-CoA <=> H+ + Acetyl-CoA + Benzoyl-CoA in the cytosol. rxn03796 (EC 2.3.1.16, 2.3.1.9), encoded by NC_009089_1_1085 or NC_009089_1_2769. KEGG R05506; MetaNetX MNXR109642.
- Acetyl-CoA + Acyl-CoA <=> CoA + 3-Oxoacyl-CoA in the cytosol. Acyl-CoA:acetyl-CoA C-acyltransferase (EC 2.3.1.16, 2.3.1.9), encoded by NC_009089_1_1085 or NC_009089_1_2769. KEGG R00391; MetaNetX MNXR100928.
- Acetyl-CoA + Lauroyl-CoA <=> CoA + 3-Oxotetradecanoyl-CoA in the cytosol. Lauroyl-CoA:acetyl-CoA C-acyltransferase (EC 2.3.1.16, 2.3.1.9), encoded by NC_009089_1_1085 or NC_009089_1_2769. KEGG R03858; MetaNetX MNXR95201.
- Acetyl-CoA + OPC6-CoA <=> CoA + 3-Oxo-OPC8-CoA in the cytosol. rxn07681 (EC 2.3.1.16, 2.3.1.9), encoded by NC_009089_1_1085 or NC_009089_1_2769. KEGG R07891; MetaNetX MNXR111474.
- Acetyl-CoA + OPC4-CoA <=> CoA + 3-Oxo-OPC6-CoA in the cytosol. rxn07685 (EC 2.3.1.16, 2.3.1.9), encoded by NC_009089_1_1085 or NC_009089_1_2769. KEGG R07895; MetaNetX MNXR111478.
- Acetyl-CoA + (+)-7-Isojasmonic acid CoA <=> CoA + 3-Oxo-OPC4-CoA in the cytosol. rxn07689 (EC 2.3.1.16, 2.3.1.9), encoded by NC_009089_1_1085 or NC_009089_1_2769. KEGG R07899; MetaNetX MNXR111482.
- Acetyl-CoA + (4Z,7Z,10Z,13Z,16Z,19Z)-Docosahexaenoyl-CoA <=> CoA + (6Z,9Z,12Z,15Z,18Z,21Z)-3-Oxotetracosahexa-6,9,12,15,18,21-enoyl-CoA in the cytosol. rxn07727 (EC 2.3.1.16, 2.3.1.9), encoded by NC_009089_1_1085 or NC_009089_1_2769. KEGG R07937; MetaNetX MNXR111520.
- Acetyl-CoA + (4Z,7Z,10Z,13Z,16Z)-Docosapentaenoyl-CoA <=> CoA + (6Z,9Z,12Z,15Z,18Z)-3-Oxotetracosapenta-6,9,12,15,18-enoyl-CoA in the cytosol. rxn07743 (EC 2.3.1.16, 2.3.1.9), encoded by NC_009089_1_1085 or NC_009089_1_2769. KEGG R07953; MetaNetX MNXR111536.
- CoA + 7-Methyl-3-oxo-6-octenoyl-CoA <=> Acetyl-CoA + 5-Methylhex-4-enoyl-CoA in the cytosol. 7-methyl-3-oxo-6-octenoyl-CoA:acetyl-CoA C-acyltransferase (EC 2.3.1.16, 2.3.1.9), encoded by NC_009089_1_1085 or NC_009089_1_2769. KEGG R08091; MetaNetX MNXR111670.
- CoA + 5-Methyl-3-oxo-4-hexenoyl-CoA <=> H+ + Acetyl-CoA + Dimethylacryloyl-CoA in the cytosol. 3-methylcrotonyl-CoA:acetyl-CoA C-acyltransferase (EC 2.3.1.16, 2.3.1.9), encoded by NC_009089_1_1085 or NC_009089_1_2769. KEGG R08095; MetaNetX MNXR111674.
- CoA + 3alpha,7alpha-Dihydroxy-5beta-24-oxocholestanoyl-CoA => Propionyl-CoA + Chenodeoxyglycocholoyl-CoA in the cytosol. acetyl-CoA C-acyltransferase, putative / 3-ketoacyl-CoA thiolase, putative (EC 2.3.1.16, 2.3.1.9), encoded by NC_009089_1_1085 or NC_009089_1_2769.
- ATP + Glycerate => H+ + ADP + 2-Phospho-D-glycerate in the cytosol. ATP:(R)-glycerate 2-phosphotransferase (EC 2.7.1.165), encoded by NC_009089_1_3195. KEGG R08572; MetaNetX MNXR100329.
- CoA + 3-Oxostearoyl-CoA => H+ + Acetyl-CoA + Palmitoyl-CoA in the cytosol. 3-ketoacyl-CoA thiolase (EC 2.3.1.16, 2.3.1.9), encoded by NC_009089_1_1085 or NC_009089_1_2769.

Genes: NC_009089_1_1085, NC_009089_1_2769, NC_009089_1_3195